Pathway: Microbial metabolism in diverse environments - Staphylococcus aureus subsp. aureus SA40 (CA-MRSA)
KEGG pathway saus01120
Organism: Staphylococcus aureus subsp. aureus SA40 (CA-MRSA) (Prokaryotes > Bacteria > Bacilli > Staphylococcus)
Projected from a reference pathway through KEGG orthologs, so not all of it need apply to this organism.
Class: Pathway map

[Pentose phosphate pathway (Pentose phosphate cycle) (module M00004, complete in this genome)]
(1) beta-D-Glucose 6-phosphate <=> D-Glucono-1,5-lactone 6-phosphate. beta-D-Glucose 6-phosphate + NADP+ <=> D-Glucono-1,5-lactone 6-phosphate + NADPH + H+ (R02736, EC 1.1.1.363, 1.1.1.49). Catalysed by glucose-6-phosphate 1-dehydrogenase: zwf (SA40_1377). Alternatively: beta-D-Glucose 6-phosphate + NAD+ <=> D-Glucono-1,5-lactone 6-phosphate + NADH + H+ (R10907, EC 1.1.1.363). Catalysed by glucose-6-phosphate 1-dehydrogenase: zwf.
(2) D-Glucono-1,5-lactone 6-phosphate <=> 6-Phospho-D-gluconate. D-Glucono-1,5-lactone 6-phosphate + H2O <=> 6-Phospho-D-gluconate (R02035, EC 3.1.1.31). Catalysed by 6-phosphogluconolactonase: SA40_1763.
(3) 6-Phospho-D-gluconate <=> D-Ribulose 5-phosphate. 6-Phospho-D-gluconate + NADP+ <=> D-Ribulose 5-phosphate + CO2 + NADPH + H+ (R01528, EC 1.1.1.44). Catalysed by 6-phosphogluconate dehydrogenase: gnd (SA40_1382). Alternatively: 6-Phospho-D-gluconate + NAD+ <=> D-Ribulose 5-phosphate + CO2 + NADH + H+ (R10221, EC 1.1.1.343). Catalysed by 6-phosphogluconate dehydrogenase: gnd.
(4) D-Ribulose 5-phosphate <=> D-Xylulose 5-phosphate (R01529, EC 5.1.3.1). Catalysed by ribulose-phosphate 3-epimerase: SA40_1095.
(5) From the product of step 3: D-Ribulose 5-phosphate <=> D-Ribose 5-phosphate. D-Ribose 5-phosphate <=> D-Ribulose 5-phosphate (R01056, EC 5.3.1.6). Catalysed by ribose 5-phosphate isomerase A: SA40_2082.
(6) D-Ribose 5-phosphate + D-Xylulose 5-phosphate <=> Sedoheptulose 7-phosphate + D-Glyceraldehyde 3-phosphate. Sedoheptulose 7-phosphate + D-Glyceraldehyde 3-phosphate <=> D-Ribose 5-phosphate + D-Xylulose 5-phosphate (R01641, EC 2.2.1.1). Catalysed by transketolase: SA40_1221.
(7) Sedoheptulose 7-phosphate + D-Glyceraldehyde 3-phosphate <=> D-Erythrose 4-phosphate + D-Fructose 6-phosphate (R08575, EC 2.2.1.2). Catalysed by transaldolase: SA40_1641.
(8) D-Erythrose 4-phosphate + D-Xylulose 5-phosphate <=> D-Fructose 6-phosphate + D-Glyceraldehyde 3-phosphate. D-Fructose 6-phosphate + D-Glyceraldehyde 3-phosphate <=> D-Erythrose 4-phosphate + D-Xylulose 5-phosphate (R01067, EC 2.2.1.1). Catalysed by transketolase: SA40_1221.
(9) D-Fructose 6-phosphate <=> alpha-D-Glucose 6-phosphate. alpha-D-Glucose 6-phosphate <=> D-Fructose 6-phosphate (R13199, EC 5.3.1.9). Catalysed by glucose-6-phosphate isomerase: SA40_0829.
(10) alpha-D-Glucose 6-phosphate <=> beta-D-Glucose 6-phosphate (R02739, EC 5.3.1.9). Catalysed by glucose-6-phosphate isomerase: SA40_0829.

[Formaldehyde assimilation, ribulose monophosphate pathway (module M00345, complete in this genome)]
(1) D-Ribulose 5-phosphate + Formaldehyde <=> D-arabino-Hex-3-ulose 6-phosphate (R05338, EC 4.1.2.43). Catalysed by 3-hexulose-6-phosphate synthase: SA40_0511.
(2) D-arabino-Hex-3-ulose 6-phosphate <=> D-Fructose 6-phosphate (R05339, EC 5.3.1.27). Catalysed by 6-phospho-3-hexuloisomerase: SA40_0512.
(3) D-Fructose 6-phosphate <=> D-Fructose 1,6-bisphosphate. ATP + D-Fructose 6-phosphate <=> ADP + D-Fructose 1,6-bisphosphate (R00756, EC 2.7.1.11). Catalysed by 6-phosphofructokinase 1: pfkA (SA40_1559).
(4) D-Fructose 1,6-bisphosphate <=> D-Glyceraldehyde 3-phosphate. D-Fructose 1,6-bisphosphate <=> Glycerone phosphate + D-Glyceraldehyde 3-phosphate (R01068, EC 4.1.2.13). Catalysed by fructose-bisphosphate aldolase, class I: fda (SA40_2360); fructose-bisphosphate aldolase, class II: SA40_1884.

[Phosphate acetyltransferase-acetate kinase pathway, acetyl-CoA => acetate (module M00579, complete in this genome)]
(1) Acetyl-CoA <=> Acetyl phosphate. Acetyl-CoA + Orthophosphate <=> CoA + Acetyl phosphate (R00230, EC 2.3.1.8). Catalysed by phosphate acetyltransferase: pta (SA40_0529).
(2) Acetyl phosphate <=> Acetate. ATP + Acetate <=> ADP + Acetyl phosphate (R00315, EC 2.7.2.1). Catalysed by acetate kinase: ackA (SA40_1572).

[Reductive pentose phosphate cycle (Calvin cycle) (module M00165, partly present)]
(1) CO2 + D-Ribulose 1,5-bisphosphate <=> 3-Phospho-D-glycerate. Reaction R00024. No gene is listed for this step.
(2) 3-Phospho-D-glycerate <=> 3-Phospho-D-glyceroyl phosphate. ATP + 3-Phospho-D-glycerate <=> ADP + 3-Phospho-D-glyceroyl phosphate (R01512, EC 2.7.2.3). Catalysed by phosphoglycerate kinase: pgk (SA40_0713).
(3) 3-Phospho-D-glyceroyl phosphate <=> D-Glyceraldehyde 3-phosphate. D-Glyceraldehyde 3-phosphate + Orthophosphate + NAD+ <=> 3-Phospho-D-glyceroyl phosphate + NADH + H+ (R01061, EC 1.2.1.12, 1.2.1.59). Catalysed by glyceraldehyde 3-phosphate dehydrogenase (phosphorylating): gap1 (SA40_0712); glyceraldehyde-3-phosphate dehydrogenase (NAD(P)+) (phosphorylating): gap2 (SA40_1548). Alternatively: D-Glyceraldehyde 3-phosphate + Orthophosphate + NADP+ <=> 3-Phospho-D-glyceroyl phosphate + NADPH + H+ (R01063, EC 1.2.1.59). Catalysed by glyceraldehyde-3-phosphate dehydrogenase (NAD(P)+) (phosphorylating): gap2.
(4) D-Glyceraldehyde 3-phosphate <=> Glycerone phosphate (R01015, EC 5.3.1.1). Catalysed by triosephosphate isomerase (TIM): tpiA (SA40_0714).
(5) D-Glyceraldehyde 3-phosphate + Glycerone phosphate <=> D-Fructose 1,6-bisphosphate. Reaction R01068 (fda, SA40_1884), as in step 4 of module M00345.
(6) D-Fructose 1,6-bisphosphate <=> D-Fructose 6-phosphate. D-Fructose 1,6-bisphosphate + H2O <=> D-Fructose 6-phosphate + Orthophosphate (R00762, EC 3.1.3.11). Catalysed by fructose-1,6-bisphosphatase III: fbp (SA40_2268).
(7) D-Fructose 6-phosphate + D-Glyceraldehyde 3-phosphate <=> D-Erythrose 4-phosphate + D-Xylulose 5-phosphate. Reaction R01067 (SA40_1221), as in step 8 of module M00004.
(8) D-Erythrose 4-phosphate + Glycerone phosphate <=> Sedoheptulose 1,7-bisphosphate. Sedoheptulose 1,7-bisphosphate <=> Glycerone phosphate + D-Erythrose 4-phosphate (R01829, EC 4.1.2.13). Catalysed by fructose-bisphosphate aldolase, class I: fda; fructose-bisphosphate aldolase, class II: SA40_1884.
(9) From the product of step 7: D-Erythrose 4-phosphate + D-Fructose 6-phosphate <=> Sedoheptulose 7-phosphate + D-Glyceraldehyde 3-phosphate. Reaction R08575 (SA40_1641), as in step 7 of module M00004.
(10) From the product of step 8: Sedoheptulose 1,7-bisphosphate <=> Sedoheptulose 7-phosphate. Reaction R01845. No gene is listed for this step.
(11) Sedoheptulose 7-phosphate + D-Glyceraldehyde 3-phosphate <=> D-Ribose 5-phosphate + D-Xylulose 5-phosphate. Reaction R01641 (SA40_1221), as in step 6 of module M00004.
(12) D-Ribose 5-phosphate <=> D-Ribulose 5-phosphate. Reaction R01056 (SA40_2082), as in step 5 of module M00004.
(13) From the product of step 11: D-Xylulose 5-phosphate <=> D-Ribulose 5-phosphate. Reaction R01529 (SA40_1095), as in step 4 of module M00004.
(14) D-Ribulose 5-phosphate <=> D-Ribulose 1,5-bisphosphate. Reaction R01523. No gene is listed for this step.

[Reductive citrate cycle (Arnon-Buchanan cycle) (module M00173, partly present)]
(1) Acetyl-CoA <=> Pyruvate. 2 Reduced ferredoxin + Acetyl-CoA + CO2 + 2 H+ <=> 2 Oxidized ferredoxin + Pyruvate + CoA (R01196, EC 1.2.7.11). Catalysed by 2-oxoglutarate/2-oxoacid ferredoxin oxidoreductase subunit alpha: SA40_1162; 2-oxoglutarate/2-oxoacid ferredoxin oxidoreductase subunit beta: SA40_1163.
(2) Pyruvate <=> Phosphoenolpyruvate. Reaction R00199 or R00206. No gene is listed for this step.
(3) Phosphoenolpyruvate <=> Oxaloacetate. Reaction R00345. No gene is listed for this step.
Alternative to steps 2-3: Pyruvate <=> Oxaloacetate. ATP + Pyruvate + HCO3- <=> ADP + Orthophosphate + Oxaloacetate (R00344, EC 6.4.1.1). Catalysed by pyruvate carboxylase: SA40_0985.
(4) Oxaloacetate <=> (S)-Malate. Reaction R00342. No gene is listed for this step.
(5) (S)-Malate <=> Fumarate. (S)-Malate <=> Fumarate + H2O (R01082, EC 4.2.1.2). Catalysed by fumarate hydratase, class II: citG (SA40_1692).
(6) Fumarate <=> Succinate. Quinone + Succinate <=> Hydroquinone + Fumarate (R02164, EC 1.3.5.1). Catalysed by succinate dehydrogenase flavoprotein subunit: sdhA (SA40_1019); succinate dehydrogenase iron-sulfur subunit: sdhB (SA40_1020); succinate dehydrogenase cytochrome b subunit: sdhC (SA40_1018).
(7) Succinate <=> Succinyl-CoA. ATP + Succinate + CoA <=> ADP + Orthophosphate + Succinyl-CoA (R00405, EC 6.2.1.5). Catalysed by succinyl-CoA synthetase alpha subunit: SA40_1119; succinyl-CoA synthetase beta subunit: SA40_1118.
(8) Succinyl-CoA <=> 2-Oxoglutarate. 2 Reduced ferredoxin + Succinyl-CoA + CO2 + 2 H+ <=> 2 Oxidized ferredoxin + 2-Oxoglutarate + CoA (R01197, EC 1.2.7.11, 1.2.7.3). Catalysed by 2-oxoglutarate/2-oxoacid ferredoxin oxidoreductase subunit alpha: SA40_1162; 2-oxoglutarate/2-oxoacid ferredoxin oxidoreductase subunit beta: SA40_1163.
(9) 2-Oxoglutarate <=> Isocitrate. Isocitrate + NADP+ <=> 2-Oxoglutarate + CO2 + NADPH + H+ (R00267, EC 1.1.1.42). Catalysed by isocitrate dehydrogenase: icd (SA40_1555).
(10) Isocitrate <=> cis-Aconitate. Isocitrate <=> cis-Aconitate + H2O (R01900, EC 4.2.1.3). Catalysed by aconitate hydratase A / 2-methylisocitrate dehydratase: citB (SA40_1228).
(11) cis-Aconitate <=> Citrate. Citrate <=> cis-Aconitate + H2O (R01325, EC 4.2.1.3). Catalysed by aconitate hydratase A / 2-methylisocitrate dehydratase: citB.
(12) Citrate <=> (3S)-Citryl-CoA. Reaction R01322. No gene is listed for this step.
(13) (3S)-Citryl-CoA <=> Oxaloacetate + Acetyl-CoA. Reaction R00354. No gene is listed for this step.

[Assimilatory nitrate reduction, nitrate => ammonia (module M00531, partly present)]
(1) Nitrate <=> Nitrite. Nitrite + Acceptor + H2O <=> Nitrate + Reduced acceptor (R00798, EC 1.7.99.-). Catalysed by nitrate reductase / nitrite oxidoreductase, alpha subunit: narG (SA40_2146); nitrate reductase / nitrite oxidoreductase, beta subunit: narH (SA40_2145); nitrate reductase gamma subunit: narI (SA40_2143).
(2) Nitrite <=> Ammonia. Ammonia + 3 NAD+ + 2 H2O <=> Nitrite + 3 NADH + 3 H+ (R00787, EC 1.7.1.4). Catalysed by nitrite reductase [NAD(P)H] small subunit: nasE (SA40_2148); nitrite reductase [NAD(P)H] large subunit: nasD (SA40_2149). Alternatively: Ammonia + 3 NADP+ + 2 H2O <=> Nitrite + 3 NADPH + 3 H+ (R00789, EC 1.7.1.4). Catalysed by nitrite reductase [NAD(P)H] small subunit: nasE; nitrite reductase [NAD(P)H] large subunit: nasD.

[Further reactions]
Acetyl-CoA <=> Malonyl-CoA. ATP + Acetyl-CoA + HCO3- <=> ADP + Orthophosphate + Malonyl-CoA (R00742, EC 6.4.1.2). Catalysed by acetyl-CoA carboxylase, biotin carboxylase subunit: accC (SA40_1398), SA40_1476; acetyl-CoA carboxylase carboxyl transferase subunit alpha: accA (SA40_1560); acetyl-CoA carboxylase carboxyl transferase subunit beta: accD (SA40_1561); acetyl-CoA carboxylase biotin carboxyl carrier protein: accB (SA40_1399), SA40_1477.
Propenoyl-CoA <=> Propanoyl-CoA. Propanoyl-CoA + NADP+ <=> Propenoyl-CoA + NADPH + H+ (R00919, EC 1.3.1.-). Catalysed by acrylyl-CoA reductase (NADPH): SA40_2119.
(S)-3-Hydroxybutanoyl-CoA <=> Acetoacetyl-CoA. (S)-3-Hydroxybutanoyl-CoA + NAD+ <=> Acetoacetyl-CoA + NADH + H+ (R01975, EC 1.1.1.35). Catalysed by 3-hydroxyacyl-CoA dehydrogenase: fadB (SA40_0188).
Acetoacetyl-CoA <=> Acetyl-CoA. 2 Acetyl-CoA <=> CoA + Acetoacetyl-CoA (R00238, EC 2.3.1.16, 2.3.1.9). Catalysed by acetyl-CoA C-acetyltransferase: thl (SA40_0310), SA40_0516; acetyl-CoA acyltransferase: fadA (SA40_0187).
Catechol <=> 2-Hydroxymuconate semialdehyde. Catechol + Oxygen <=> 2-Hydroxymuconate semialdehyde (R00816, EC 1.13.11.2). Catalysed by catechol 2,3-dioxygenase: SA40_1065, SA40_2275.
2-Hydroxymuconate <=> gamma-Oxalocrotonate (R03966, EC 5.3.2.6). Catalysed by 4-oxalocrotonate tautomerase: SA40_1240.
Acetaldehyde <=> Acetyl-CoA. Acetaldehyde + CoA + NAD+ <=> Acetyl-CoA + NADH + H+ (R00228, EC 1.2.1.10). Catalysed by acetaldehyde dehydrogenase / alcohol dehydrogenase: adhE (SA40_0115).
4-Methylcatechol <=> 2-Hydroxy-5-methyl-cis,cis-muconic semialdehyde. 4-Methylcatechol + Oxygen <=> 2-Hydroxy-5-methyl-cis,cis-muconic semialdehyde (R05295, EC 1.13.11.2). Catalysed by catechol 2,3-dioxygenase: SA40_1065, SA40_2275.
2-Hydroxy-5-methyl-cis,cis-muconate <=> 2-Oxo-5-methyl-cis-muconate (R05389, EC 5.3.2.6). Catalysed by 4-oxalocrotonate tautomerase: SA40_1240.
Oxaloacetate + Acetyl-CoA <=> Citrate. Citrate + CoA <=> Acetyl-CoA + H2O + Oxaloacetate (R00351, EC 2.3.3.5). Catalysed by 2-methylcitrate synthase: citZ (SA40_1556).
Isocitrate <=> Oxalosuccinate. Isocitrate + NADP+ <=> Oxalosuccinate + NADPH + H+ (R01899, EC 1.1.1.42). Catalysed by isocitrate dehydrogenase: icd.
Oxalosuccinate <=> 2-Oxoglutarate. Oxalosuccinate <=> 2-Oxoglutarate + CO2 (R00268, EC 1.1.1.42). Catalysed by isocitrate dehydrogenase: icd.
2-Oxoglutarate <=> L-Glutamate. L-Glutamate + NADP+ + H2O <=> 2-Oxoglutarate + Ammonia + NADPH + H+ (R00248, EC 1.4.1.13). Catalysed by glutamate synthase (NADPH) large chain: gltA (SA40_0410); glutamate synthase (NADPH) small chain: gltB (SA40_0411).
Glutaryl-CoA <=> Crotonoyl-CoA. Glutaryl-CoA + Electron-transferring flavoprotein <=> Crotonoyl-CoA + Reduced electron-transferring flavoprotein + CO2 (R02488, EC 1.3.8.6). Catalysed by glutaryl-CoA dehydrogenase: fadD (SA40_0189).
Glycine <=> L-Serine. 5,10-Methylenetetrahydrofolate + Glycine + H2O <=> Tetrahydrofolate + L-Serine (R00945, EC 2.1.2.1). Catalysed by glycine hydroxymethyltransferase: glyA (SA40_1872).
Hydroxypyruvate <=> D-Glycerate. D-Glycerate + NAD+ <=> Hydroxypyruvate + NADH + H+ (R01388, EC 1.1.1.26). Catalysed by glyoxylate reductase: SA40_0797.
D-Glycerate <=> 2-Phospho-D-glycerate. D-Glycerate + ATP <=> 2-Phospho-D-glycerate + ADP (R08572, EC 2.7.1.165). Catalysed by glycerate 2-kinase: SA40_0681, SA40_2183.
2-Phospho-D-glycerate <=> Phosphoenolpyruvate. 2-Phospho-D-glycerate <=> Phosphoenolpyruvate + H2O (R00658, EC 4.2.1.11). Catalysed by enolase 1/2/3: eno (SA40_0716).
3-Oxoadipyl-CoA <=> Succinyl-CoA. Succinyl-CoA + Acetyl-CoA <=> CoA + 3-Oxoadipyl-CoA (R00829, EC 2.3.1.16). Catalysed by acetyl-CoA acyltransferase: fadA.
Acetate <=> Acetyl-CoA. ATP + Acetate + CoA <=> AMP + Diphosphate + Acetyl-CoA (R00235, EC 6.2.1.1). Catalysed by acetyl-CoA synthetase: acsA (SA40_1595), SA40_2363.
Formate + Tetrahydrofolate <=> 10-Formyltetrahydrofolate. Tetrahydrofolate + Formate + ATP <=> ADP + Orthophosphate + 10-Formyltetrahydrofolate (R00943, EC 6.3.4.3). Catalysed by formate--tetrahydrofolate ligase: fhs (SA40_1594).
10-Formyltetrahydrofolate <=> 5,10-Methenyltetrahydrofolate. 5,10-Methenyltetrahydrofolate + H2O <=> 10-Formyltetrahydrofolate + H+ (R01655, EC 3.5.4.9). Catalysed by methylenetetrahydrofolate dehydrogenase (NADP+) / methenyltetrahydrofolate cyclohydrolase: folD (SA40_0934).
5,10-Methenyltetrahydrofolate <=> 5,10-Methylenetetrahydrofolate. 5,10-Methylenetetrahydrofolate + NADP+ <=> 5,10-Methenyltetrahydrofolate + NADPH (R01220, EC 1.5.1.5). Catalysed by methylenetetrahydrofolate dehydrogenase (NADP+) / methenyltetrahydrofolate cyclohydrolase: folD.
5,10-Methylenetetrahydrofolate <=> 5-Methyltetrahydrofolate. 5-Methyltetrahydrofolate + NAD+ <=> 5,10-Methylenetetrahydrofolate + NADH + H+ (R07168, EC 1.5.1.54). Catalysed by methionine synthase / methylenetetrahydrofolate reductase (NADH): SA40_0313.
L-Aspartate <=> 4-Phospho-L-aspartate. ATP + L-Aspartate <=> ADP + 4-Phospho-L-aspartate (R00480, EC 2.7.2.4). Catalysed by aspartate kinase: SA40_1206, lysC (SA40_1268).
4-Phospho-L-aspartate <=> L-Aspartate 4-semialdehyde. L-Aspartate 4-semialdehyde + Orthophosphate + NADP+ <=> 4-Phospho-L-aspartate + NADPH + H+ (R02291, EC 1.2.1.11). Catalysed by aspartate-semialdehyde dehydrogenase: asd (SA40_1269).
Ascorbate <=> L-Ascorbate 6-phosphate. Protein N(pi)-phospho-L-histidine + Ascorbate <=> Protein histidine + L-Ascorbate 6-phosphate (R07671, EC 2.7.1.194). Catalysed by ascorbate PTS system EIIA or EIIAB component: SA40_0288; ascorbate PTS system EIIB component: SA40_0287; ascorbate PTS system EIIC component: SA40_0286.
Oxaloacetate <=> Phosphoenolpyruvate. ATP + Oxaloacetate <=> ADP + Phosphoenolpyruvate + CO2 (R00341, EC 4.1.1.49). Catalysed by phosphoenolpyruvate carboxykinase (ATP): pckA (SA40_1648).
Sulfite <=> Hydrogen sulfide. Hydrogen sulfide + 3 NADP+ + 3 H2O <=> Sulfite + 3 NADPH + 3 H+ (R00858, EC 1.8.1.2). Catalysed by sulfite reductase (NADPH) flavoprotein alpha-component: cysJ (SA40_2375).
Nitrate <=> Nitrite. Nitrate + Hydroquinone <=> Nitrite + Quinone + H2O (R09497, EC 1.7.5.1). Catalysed by nitrate reductase / nitrite oxidoreductase, alpha subunit: narG; nitrate reductase / nitrite oxidoreductase, beta subunit: narH; nitrate reductase gamma subunit: narI.
Thiosulfate <=> Tetrathionate. 2 Thiosulfate + Decylubiquinone <=> Tetrathionate + Decylubiquinol (R07177, EC 1.8.5.2). Catalysed by thiosulfate dehydrogenase (quinone) large subunit: saeQ (SA40_0647).
(Z)-But-2-ene-1,2,3-tricarboxylate <=> (2S,3R)-3-Hydroxybutane-1,2,3-tricarboxylate. (2S,3R)-3-Hydroxybutane-1,2,3-tricarboxylate <=> (Z)-But-2-ene-1,2,3-tricarboxylate + H2O (R04425, EC 4.2.1.99). Catalysed by aconitate hydratase A / 2-methylisocitrate dehydratase: citB.
(S)-Malate <=> Oxaloacetate. (S)-Malate + Quinone <=> Oxaloacetate + Hydroquinone (R00361, EC 1.1.5.4). Catalysed by malate dehydrogenase (quinone): mqo1 (SA40_2114), mqo2 (SA40_2361).
Acetaldehyde <=> Acetate. Acetaldehyde + NAD+ + H2O <=> Acetate + NADH + H+ (R00710, EC 1.2.1.3). Catalysed by aldehyde dehydrogenase (NAD+): SA40_0134, SA40_1881.
Glycolate <=> Glyoxylate. Glycolate + NAD+ <=> Glyoxylate + NADH + H+ (R00717, EC 1.1.1.26). Catalysed by glyoxylate reductase: SA40_0797.
Pyruvate <=> Phosphoenolpyruvate. ATP + Pyruvate <=> ADP + Phosphoenolpyruvate (R00200, EC 2.7.1.40). Catalysed by pyruvate kinase: pyk (SA40_1558).
Pyruvate <=> Acetyl-CoA. Pyruvate + CoA + NAD+ <=> Acetyl-CoA + CO2 + NADH + H+ (R00209, EC 1.2.1.104). Catalysed by pyruvate dehydrogenase E1 component subunit alpha: pdhA (SA40_0964); pyruvate dehydrogenase E1 component subunit beta: pdhB (SA40_0965); dihydrolipoyl dehydrogenase: pdhD (SA40_0967), bfmBC (SA40_1390); pyruvate dehydrogenase E2 component (dihydrolipoyllysine-residue acetyltransferase): pdhC (SA40_0966).
Pyruvate <=> Acetyl-CoA. Acetyl-CoA + Formate <=> CoA + Pyruvate (R00212, EC 2.3.1.54). Catalysed by formate C-acetyltransferase: SA40_0182.
L-Glutamate <=> L-Glutamine. 2 L-Glutamate + NADP+ <=> L-Glutamine + 2-Oxoglutarate + NADPH + H+ (R00114, EC 1.4.1.13). Catalysed by glutamate synthase (NADPH) large chain: gltA; glutamate synthase (NADPH) small chain: gltB.
L-Glutamate <=> 2-Oxoglutarate. L-Glutamate + NAD+ + H2O <=> 2-Oxoglutarate + Ammonia + NADH + H+ (R00243, EC 1.4.1.2). Catalysed by glutamate dehydrogenase: SA40_0825.
2-Oxoglutarate <=> Succinyl-CoA. 2-Oxoglutarate + CoA + NAD+ <=> Succinyl-CoA + CO2 + NADH + H+ (R08549, EC 1.2.1.105). Catalysed by 2-oxoglutarate dehydrogenase E1 component: odhA (SA40_1289); dihydrolipoyl dehydrogenase: pdhD, bfmBC; 2-oxoglutarate dehydrogenase E2 component (dihydrolipoamide succinyltransferase): odhB (SA40_1288).
4-Aminobutanoate <=> Succinate semialdehyde. 4-Aminobutanoate + 2-Oxoglutarate <=> Succinate semialdehyde + L-Glutamate (R01648, EC 2.6.1.19). Catalysed by 4-aminobutyrate aminotransferase: SA40_2358.
L-Glutamyl-tRNA(Glu) <=> (S)-4-Amino-5-oxopentanoate. L-Glutamyl-tRNA(Glu) + NADPH + H+ <=> (S)-4-Amino-5-oxopentanoate + tRNA(Glu) + NADP+ (R04109, EC 1.2.1.70). Catalysed by glutamyl-tRNA reductase: hemA (SA40_1534).
(S)-4-Amino-5-oxopentanoate <=> 5-Aminolevulinate. 5-Aminolevulinate <=> (S)-4-Amino-5-oxopentanoate (R02272, EC 5.4.3.8). Catalysed by glutamate-1-semialdehyde 2,1-aminomutase: hemL (SA40_1529), SA40_1704.
5-Aminolevulinate <=> Porphobilinogen. 2 5-Aminolevulinate <=> Porphobilinogen + 2 H2O (R00036, EC 4.2.1.24). Catalysed by porphobilinogen synthase: hemB (SA40_1530).
Porphobilinogen <=> Hydroxymethylbilane. 4 Porphobilinogen + H2O <=> Hydroxymethylbilane + 4 Ammonia (R00084, EC 2.5.1.61). Catalysed by hydroxymethylbilane synthase: hemC (SA40_1532).
Hydroxymethylbilane <=> Uroporphyrinogen III. Hydroxymethylbilane <=> Uroporphyrinogen III + H2O (R03165, EC 4.2.1.75). Catalysed by uroporphyrinogen-III synthase: hemD (SA40_1531).
Uroporphyrinogen III <=> Precorrin 2. 2 S-Adenosyl-L-methionine + Uroporphyrinogen III <=> 2 S-Adenosyl-L-homocysteine + Precorrin 2 (R03194, EC 2.1.1.107). Catalysed by uroporphyrin-III C-methyltransferase: SA40_2147.
3-Phospho-D-glycerate <=> 3-Phosphonooxypyruvate. 3-Phospho-D-glycerate + NAD+ <=> 3-Phosphonooxypyruvate + NADH + H+ (R01513, EC 1.1.1.95). Catalysed by D-3-phosphoglycerate dehydrogenase / 2-oxoglutarate reductase: SA40_1584.
D-Ribose 5-phosphate <=> 5-Phospho-alpha-D-ribose 1-diphosphate. ATP + D-Ribose 5-phosphate <=> AMP + 5-Phospho-alpha-D-ribose 1-diphosphate (R01049, EC 2.7.6.1). Catalysed by ribose-phosphate pyrophosphokinase: prs (SA40_0439).
D-Lysine <=> 6-Amino-2-oxohexanoate. D-Lysine + 2-Oxo acid <=> 6-Amino-2-oxohexanoate + D-Amino acid (R02851, EC 2.6.1.21). Catalysed by D-alanine transaminase: dat (SA40_1612).
L-Serine <=> O-Acetyl-L-serine. L-Serine + Acetyl-CoA <=> O-Acetyl-L-serine + CoA (R00586, EC 2.3.1.30). Catalysed by serine O-acetyltransferase: cysE (SA40_0468).
Hydrogen sulfide + O-Acetyl-L-serine <=> Acetate + L-Cysteine. O-Acetyl-L-serine + Hydrogen sulfide <=> L-Cysteine + Acetate (R00897, EC 2.5.1.47). Catalysed by cysteine synthase: SA40_0452.
L-Serine <=> 5,10-Methylenetetrahydromethanopterin. L-Serine + 5,6,7,8-Tetrahydromethanopterin <=> 5,10-Methylenetetrahydromethanopterin + Glycine + H2O (R09099, EC 2.1.2.1). Catalysed by glycine hydroxymethyltransferase: glyA.
2-Phospho-D-glycerate <=> 3-Phospho-D-glycerate (R01518, EC 5.4.2.11, 5.4.2.12). Catalysed by 2,3-bisphosphoglycerate-dependent phosphoglycerate mutase: SA40_0332, SA40_2165; 2,3-bisphosphoglycerate-independent phosphoglycerate mutase: pgm (SA40_0715).
alpha-D-Glucose 6-phosphate <=> beta-D-Fructose 6-phosphate (R02740, EC 5.3.1.9). Catalysed by glucose-6-phosphate isomerase: SA40_0829.
Formate <=> CO2. Formate + NAD+ <=> H+ + CO2 + NADH (R00519, EC 1.17.1.9). Catalysed by formate dehydrogenase major subunit: SA40_2055.
2,3-Dihydroxytoluene <=> 2-Hydroxy-6-keto-2,4-heptadienoate. 2,3-Dihydroxytoluene + Oxygen <=> 2-Hydroxy-6-keto-2,4-heptadienoate (R04089, EC 1.13.11.2). Catalysed by catechol 2,3-dioxygenase: SA40_1065, SA40_2275.
D-Gluconic acid <=> 6-Phospho-D-gluconate. ATP + D-Gluconic acid <=> ADP + 6-Phospho-D-gluconate (R01737, EC 2.7.1.12). Catalysed by gluconokinase: gntK (SA40_2252).
L-Aspartate 4-semialdehyde <=> (2S,4S)-4-Hydroxy-2,3,4,5-tetrahydrodipicolinate. L-Aspartate 4-semialdehyde + Pyruvate <=> (2S,4S)-4-Hydroxy-2,3,4,5-tetrahydrodipicolinate + H2O (R10147, EC 4.3.3.7). Catalysed by 4-hydroxy-tetrahydrodipicolinate synthase: dapA (SA40_1270).
3-Hydroxypimeloyl-CoA <=> 3-Oxopimeloyl-CoA. 3-Hydroxypimeloyl-CoA + NAD+ <=> 3-Oxopimeloyl-CoA + NADH + H+ (R05305, EC 1.1.1.35). Catalysed by 3-hydroxyacyl-CoA dehydrogenase: fadB.
3-Oxopimeloyl-CoA <=> Glutaryl-CoA. 3-Oxopimeloyl-CoA + CoA <=> Glutaryl-CoA + Acetyl-CoA (R05586, EC 2.3.1.16). Catalysed by acetyl-CoA acyltransferase: fadA.
Urea <=> HCO3- + Ammonia. Urea + 2 H2O <=> HCO3- + 2 Ammonia (R13420, EC 3.5.1.5). Catalysed by urease subunit alpha: ureC (SA40_2036); urease subunit beta: ureB (SA40_2035); urease subunit gamma: ureA (SA40_2034).
Ammonia <=> L-Glutamine. ATP + L-Glutamate + Ammonia <=> ADP + Orthophosphate + L-Glutamine (R00253, EC 6.3.1.2). Catalysed by glutamine synthetase: glnA (SA40_1181).
3'-Phosphoadenylyl sulfate <=> Adenylyl sulfate. 3'-Phosphoadenylyl sulfate + H2O <=> Adenylyl sulfate + Orthophosphate (R00508, EC 3.1.3.7). Catalysed by bifunctional oligoribonuclease and PAP phosphatase NrnA: SA40_1564.
O-Succinyl-L-homoserine + Hydrogen sulfide <=> L-Homocysteine + Succinate (R01288, EC 2.5.1.48). Catalysed by cystathionine gamma-synthase: SA40_0315.
Carbamoyl phosphate <=> Ammonia + CO2. ATP + Ammonia + HCO3- <=> ADP + Carbamoyl phosphate + H2O (R00150, EC 2.7.2.2). Catalysed by carbamate kinase: SA40_1039, arcC (SA40_2388).
D-Glucose 1-phosphate <=> UDP-glucose. UTP + D-Glucose 1-phosphate <=> Diphosphate + UDP-glucose (R00289, EC 2.7.7.9). Catalysed by UTP--glucose-1-phosphate uridylyltransferase: gtaB (SA40_2248).
(R)-Lactate <=> Pyruvate. (R)-Lactate + NAD+ <=> Pyruvate + NADH + H+ (R00704, EC 1.1.1.28). Catalysed by D-lactate dehydrogenase: ddh (SA40_2277), SA40_2313.
Ethanol <=> Acetaldehyde. Ethanol + NAD+ <=> Acetaldehyde + NADH + H+ (R00754, EC 1.1.1.1). Catalysed by acetaldehyde dehydrogenase / alcohol dehydrogenase: adhE; alcohol dehydrogenase, propanol-preferring: adhA (SA40_0548).
D-Fructose 1-phosphate <=> Glycerone phosphate. D-Fructose 1-phosphate <=> Glycerone phosphate + D-Glyceraldehyde (R02568, EC 4.1.2.13). Catalysed by fructose-bisphosphate aldolase, class I: fda; fructose-bisphosphate aldolase, class II: SA40_1884.
alpha-D-Glucose <=> beta-D-Glucose (R01602, EC 5.1.3.3). Catalysed by aldose 1-epimerase: SA40_2084.
beta-D-Glucose <=> beta-D-Glucose 6-phosphate. ATP + beta-D-Glucose <=> ADP + beta-D-Glucose 6-phosphate (R01600, EC 2.7.1.2). Catalysed by glucokinase: glkA (SA40_1418).
alpha-D-Glucose <=> alpha-D-Glucose 6-phosphate. ATP + alpha-D-Glucose <=> ADP + alpha-D-Glucose 6-phosphate (R01786, EC 2.7.1.2). Catalysed by glucokinase: glkA.
D-Glucose 1-phosphate <=> alpha-D-Glucose 6-phosphate (R00959, EC 5.4.2.2). Catalysed by phosphoglucomutase: SA40_2241.
Butanal <=> Butanoyl-CoA. Butanal + CoA + NAD+ <=> Butanoyl-CoA + NADH + H+ (R01172, EC 1.2.1.10). Catalysed by acetaldehyde dehydrogenase / alcohol dehydrogenase: adhE.
Benzoyl phosphate <=> Benzoate. Benzoyl phosphate + H2O <=> Benzoate + Orthophosphate (R01421, EC 3.6.1.7). Catalysed by acylphosphatase: SA40_1280.
L-Homoserine <=> O-Phospho-L-homoserine. ATP + L-Homoserine <=> ADP + O-Phospho-L-homoserine (R01771, EC 2.7.1.39). Catalysed by homoserine kinase: thrB (SA40_1209).
O-Phospho-L-homoserine <=> L-Threonine. O-Phospho-L-homoserine + H2O <=> L-Threonine + Orthophosphate (R01466, EC 4.2.3.1). Catalysed by threonine synthase: thrC (SA40_1208).
L-Threonine <=> Glycine. L-Threonine <=> Glycine + Acetaldehyde (R00751, EC 4.1.2.48). Catalysed by threonine aldolase: SA40_1199.
L-Homoserine <=> L-Aspartate 4-semialdehyde. L-Homoserine + NAD+ <=> L-Aspartate 4-semialdehyde + NADH + H+ (R01773, EC 1.1.1.3). Catalysed by homoserine dehydrogenase: SA40_1207.
L-Homoserine <=> L-Aspartate 4-semialdehyde. L-Homoserine + NADP+ <=> L-Aspartate 4-semialdehyde + NADPH + H+ (R01775, EC 1.1.1.3). Catalysed by homoserine dehydrogenase: SA40_1207.
L-Homoserine <=> O-Succinyl-L-homoserine. Succinyl-CoA + L-Homoserine <=> CoA + O-Succinyl-L-homoserine (R01777, EC 2.3.1.46). Catalysed by homoserine O-acetyltransferase/O-succinyltransferase: SA40_0013.
(S)-Lactate <=> Pyruvate. (S)-Lactate + NAD+ <=> Pyruvate + NADH + H+ (R00703, EC 1.1.1.27). Catalysed by L-lactate dehydrogenase: ldh1 (SA40_0197), ldh2 (SA40_2356).
(S)-Lactate <=> (S)-Malate. (S)-Malate <=> (S)-Lactate + CO2 (R11074, EC 4.1.1.101). Catalysed by malolactic enzyme: mleA (SA40_0708).
N-Succinyl-LL-2,6-diaminoheptanedioate <=> LL-2,6-Diaminoheptanedioate. N-Succinyl-LL-2,6-diaminoheptanedioate + H2O <=> Succinate + LL-2,6-Diaminoheptanedioate (R02734, EC 3.5.1.18). Catalysed by succinyl-diaminopimelate desuccinylase: SA40_1613, SA40_1782.
meso-2,6-Diaminoheptanedioate <=> L-Lysine. meso-2,6-Diaminoheptanedioate <=> L-Lysine + CO2 (R00451, EC 4.1.1.20). Catalysed by diaminopimelate decarboxylase: lysA (SA40_1275).
D-Fructose <=> D-Fructose 1-phosphate. Protein N(pi)-phospho-L-histidine + D-Fructose <=> Protein histidine + D-Fructose 1-phosphate (R03232, EC 2.7.1.202). Catalysed by fructose PTS system EIIBC or EIIC component: fruA (SA40_0640).
7-Methyl-3-oxo-6-octenoyl-CoA <=> 5-Methylhex-4-enoyl-CoA + Acetyl-CoA. 7-Methyl-3-oxo-6-octenoyl-CoA + CoA <=> 5-Methylhex-4-enoyl-CoA + Acetyl-CoA (R08091, EC 2.3.1.16). Catalysed by acetyl-CoA acyltransferase: fadA.
5-Methyl-3-oxo-4-hexenoyl-CoA <=> 3-Methylcrotonyl-CoA. 5-Methyl-3-oxo-4-hexenoyl-CoA + CoA <=> 3-Methylcrotonyl-CoA + Acetyl-CoA (R08095, EC 2.3.1.16). Catalysed by acetyl-CoA acyltransferase: fadA.
2,3,4,5-Tetrahydrodipicolinate <=> (2S,4S)-4-Hydroxy-2,3,4,5-tetrahydrodipicolinate. 2,3,4,5-Tetrahydrodipicolinate + NAD+ + H2O <=> (2S,4S)-4-Hydroxy-2,3,4,5-tetrahydrodipicolinate + NADH + H+ (R04198, EC 1.17.1.8). Catalysed by 4-hydroxy-tetrahydrodipicolinate reductase: dapB (SA40_1271).
2,3,4,5-Tetrahydrodipicolinate <=> (2S,4S)-4-Hydroxy-2,3,4,5-tetrahydrodipicolinate. 2,3,4,5-Tetrahydrodipicolinate + NADP+ + H2O <=> (2S,4S)-4-Hydroxy-2,3,4,5-tetrahydrodipicolinate + NADPH + H+ (R04199, EC 1.17.1.8). Catalysed by 4-hydroxy-tetrahydrodipicolinate reductase: dapB.
3-Sulfocatechol <=> 2-Hydroxymuconate. 3-Sulfocatechol + Oxygen + H2O <=> 2-Hydroxymuconate + Sulfite (R07795, EC 1.13.11.2). Catalysed by catechol 2,3-dioxygenase: SA40_1065, SA40_2275.
Chloroacetaldehyde <=> Chloroacetic acid. Chloroacetaldehyde + NAD+ + H2O <=> Chloroacetic acid + NADH + H+ (R05286, EC 1.2.1.3). Catalysed by aldehyde dehydrogenase (NAD+): SA40_0134, SA40_1881.
trans-3-Chloro-2-propene-1-ol <=> trans-3-Chloroallyl aldehyde. trans-3-Chloro-2-propene-1-ol + NAD+ <=> trans-3-Chloroallyl aldehyde + NADH + H+ (R05233, EC 1.1.1.1). Catalysed by acetaldehyde dehydrogenase / alcohol dehydrogenase: adhE; alcohol dehydrogenase, propanol-preferring: adhA.
trans-3-Chloroallyl aldehyde <=> trans-3-Chloroacrylic acid. trans-3-Chloroallyl aldehyde + H2O <=> trans-3-Chloroacrylic acid + 2 H+ (R05237, EC 1.2.1.3). Catalysed by aldehyde dehydrogenase (NAD+): SA40_0134, SA40_1881.
cis-3-Chloro-2-propene-1-ol <=> cis-3-Chloroallyl aldehyde. cis-3-Chloro-2-propene-1-ol + NAD+ <=> cis-3-Chloroallyl aldehyde + NADH + H+ (R05234, EC 1.1.1.1). Catalysed by acetaldehyde dehydrogenase / alcohol dehydrogenase: adhE; alcohol dehydrogenase, propanol-preferring: adhA.
cis-3-Chloroallyl aldehyde <=> cis-3-Chloroacrylic acid. cis-3-Chloroallyl aldehyde + H2O <=> cis-3-Chloroacrylic acid + 2 H+ (R05238, EC 1.2.1.3). Catalysed by aldehyde dehydrogenase (NAD+): SA40_0134, SA40_1881.
3-Vinylcatechol <=> 2-Hydroxy-6-oxoocta-2,4,7-trienoate. 3-Vinylcatechol + Oxygen <=> 2-Hydroxy-6-oxoocta-2,4,7-trienoate (R05404, EC 1.13.11.2). Catalysed by catechol 2,3-dioxygenase: SA40_1065, SA40_2275.
Benzoylacetyl-CoA <=> Benzoyl-CoA. Benzoylacetyl-CoA + CoA <=> Benzoyl-CoA + Acetyl-CoA (R05506, EC 2.3.1.16). Catalysed by acetyl-CoA acyltransferase: fadA.
4-Chlorocatechol <=> 5-Chloro-2-hydroxymuconic semialdehyde. 4-Chlorocatechol + Oxygen <=> 5-Chloro-2-hydroxymuconic semialdehyde (R05406, EC 1.13.11.2). Catalysed by catechol 2,3-dioxygenase: SA40_1065, SA40_2275.
Lactoyl-CoA <=> (S)-Lactate. Lactoyl-CoA + Acetate <=> (S)-Lactate + Acetyl-CoA (R05508, EC 2.8.3.1). Catalysed by propionate CoA-transferase: fadX (SA40_0191).
1-Hydroxymethylnaphthalene <=> 1-Naphthaldehyde. 1-Hydroxymethylnaphthalene + NAD+ <=> 1-Naphthaldehyde + NADH + H+ (R06917, EC 1.1.1.1). Catalysed by acetaldehyde dehydrogenase / alcohol dehydrogenase: adhE; alcohol dehydrogenase, propanol-preferring: adhA.
(2-Naphthyl)methanol <=> 2-Naphthaldehyde. (2-Naphthyl)methanol + NAD+ <=> 2-Naphthaldehyde + NADH + H+ (R06927, EC 1.1.1.1). Catalysed by acetaldehyde dehydrogenase / alcohol dehydrogenase: adhE; alcohol dehydrogenase, propanol-preferring: adhA.
(R)-Lactate <=> Methylglyoxal. (R)-Lactate <=> Methylglyoxal + H2O (R09796, EC 4.2.1.130). Catalysed by D-lactate dehydratase / protein deglycase: SA40_0491.
Methanesulfonic acid <=> Sulfite. Methanesulfonic acid + Reduced FMN + Oxygen <=> FMN + Sulfite + H2O + Formaldehyde (R10206, EC 1.14.14.34, 1.14.14.5). Catalysed by FMN reductase: SA40_0296.
3,24-Dioxocholest-4-en-26-oyl-CoA <=> 3-Oxochol-4-en-24-oyl-CoA. 3,24-Dioxocholest-4-en-26-oyl-CoA + CoA <=> 3-Oxochol-4-en-24-oyl-CoA + Propanoyl-CoA (R13467, EC 2.3.1.16). Catalysed by acetyl-CoA acyltransferase: fadA.
3,22-Dioxochol-4-en-24-oyl-CoA <=> 3-Oxopregnene-20-carboxyl-CoA. 3,22-Dioxochol-4-en-24-oyl-CoA + CoA <=> 3-Oxopregnene-20-carboxyl-CoA + Acetyl-CoA (R13471, EC 2.3.1.16). Catalysed by acetyl-CoA acyltransferase: fadA.
3-[(3aS,4S,5R,7aS)-5-Hydroxy-7a-methyl-1-oxooctahydro-1H-inden-4-yl]-3-oxopropanoyl-CoA <=> (3aS,4S,5R,7aS)-5-Hydroxy-7a-methyl-1-oxooctahydro-1H-indene-4-carboxyl-CoA + Acetyl-CoA. 3-[(3aS,4S,5R,7aS)-5-Hydroxy-7a-methyl-1-oxooctahydro-1H-inden-4-yl]-3-oxopropanoyl-CoA + CoA <=> (3aS,4S,5R,7aS)-5-Hydroxy-7a-methyl-1-oxooctahydro-1H-indene-4-carboxyl-CoA + Acetyl-CoA (R13479, EC 2.3.1.16). Catalysed by acetyl-CoA acyltransferase: fadA.
9-Carboxy-6-methyl-3,7-dioxononanoyl-CoA <=> 7-Carboxy-4-methyl-5-oxoheptanoyl-CoA. 9-Carboxy-6-methyl-3,7-dioxononanoyl-CoA + CoA <=> 7-Carboxy-4-methyl-5-oxoheptanoyl-CoA + Acetyl-CoA (R13483, EC 2.3.1.16). Catalysed by acetyl-CoA acyltransferase: fadA.

[Modules complete in this genome]
Formaldehyde assimilation, ribulose monophosphate pathway (M00345)
Pentose phosphate pathway (Pentose phosphate cycle) (M00004)
Pentose phosphate pathway, oxidative phase, glucose-6P => ribulose-5P (M00006)
Pentose phosphate pathway, non-oxidative phase, fructose-6P => ribose-5P (M00007)
Phosphate acetyltransferase-acetate kinase pathway, acetyl-CoA => acetate (M00579)
Pentose phosphate pathway, archaea, fructose-6P => ribose-5P (M00580)

[Related pathways]
Glycolysis / Gluconeogenesis; Citrate cycle (TCA cycle); Pentose phosphate pathway; Fructose and mannose metabolism; Ascorbate and aldarate metabolism; Purine metabolism; Glycine, serine and threonine metabolism; Lysine biosynthesis; Lysine degradation; Tyrosine metabolism; Phenylalanine metabolism; Benzoate degradation; Inositol phosphate metabolism; Pyruvate metabolism; Xylene degradation; Chloroalkane and chloroalkene degradation; Naphthalene degradation; Glyoxylate and dicarboxylate metabolism; Styrene degradation; Methane metabolism; Carbon fixation by Calvin cycle; Other carbon fixation pathways; Vitamin B6 metabolism; Nicotinate and nicotinamide metabolism; Pinene, camphor and geraniol degradation; Nitrogen metabolism; Sulfur metabolism
